S2_minglc_871_04-11-2021 (andreas-wagner-uzh/community-assembly-2022): genome-scale metabolic model of an organism or community that the file does not name
File S2_minglc_871_04-11-2021.xml in the GitHub repository andreas-wagner-uzh/community-assembly-2022.

The model has 2163 reactions, 5616 metabolites and 0 genes. Metabolites by compartment: cytosol 4836, periplasm 447, extracellular space 333.
The model file names no subsystems; reactions are grouped by the subsystem or pathway that their identifiers have in BiGG, VMH, KEGG or MetaCyc, so a group may be only a fragment of its pathway.

Subsystems (reactions, genes):
- Transport: 775, 0
- Reactions with no subsystem: 740, 0
- Exchange and demand reactions: 316, 0
- Tyrosine metabolism: 14, 0
- Arginine and proline metabolism: 14, 0
- Phenylalanine metabolism: 12, 0
- Benzoate degradation: 11, 0
- Cysteine and methionine metabolism: 11, 0
- Pyrimidine metabolism: 10, 0
- Caffeine metabolism: 9, 0
- Lysine degradation: 9, 0
- Glycolysis / Gluconeogenesis: 9, 0
- Ascorbate and aldarate metabolism: 8, 0
- Pyruvate metabolism: 8, 0
- Aminobenzoate degradation: 8, 0
- Glyoxylate and dicarboxylate metabolism: 8, 0
- Phenylpropanoid biosynthesis: 7, 0
- Pentose and glucuronate interconversions: 7, 0
- Purine metabolism: 7, 0
- Phenylalanine, tyrosine and tryptophan biosynthesis: 6, 0
- Steroid hormone biosynthesis: 6, 0
- Pentose phosphate pathway: 6, 0
- Glycine, serine and threonine metabolism: 6, 0
- Folate biosynthesis: 6, 0
- Nicotinate and nicotinamide metabolism: 6, 0
- beta-Alanine metabolism: 5, 0
- Valine, leucine and isoleucine biosynthesis: 5, 0
- Butanoate metabolism: 5, 0
- Riboflavin metabolism: 5, 0
- Propanoate metabolism: 5, 0
- Pantothenate and CoA biosynthesis: 5, 0
- Tryptophan metabolism: 4, 0
- Histidine metabolism: 4, 0
- Fructose and mannose metabolism: 4, 0
- Carotenoid biosynthesis: 4, 0
- Alanine, aspartate and glutamate metabolism: 4, 0
- Porphyrin and chlorophyll metabolism: 4, 0
- Xylene degradation: 3, 0
- Retinol metabolism: 3, 0
- Flavonoid biosynthesis: 3, 0
- Amino sugar and nucleotide sugar metabolism: 3, 0
- One carbon pool by folate: 3, 0
- Thiamine metabolism: 3, 0
- Ubiquinone and other terpenoid-quinone biosynthesis: 3, 0
- Galactose metabolism: 3, 0
- Polyketide sugar unit biosynthesis: 2, 0
- Isoquinoline alkaloid biosynthesis: 2, 0
- Sulfur metabolism: 2, 0
- Streptomycin biosynthesis: 2, 0
- D-Arginine and D-ornithine metabolism: 2, 0
- Glutathione metabolism: 2, 0
- Carbon fixation pathways in prokaryotes: 2, 0
- Primary bile acid biosynthesis: 2, 0
- Synthesis and degradation of ketone bodies: 2, 0
- Chloroalkane and chloroalkene degradation: 2, 0
- N-methyl-Δ1-pyrrolinium cation biosynthesis: 1, 0
- L-lysine degradation VI: 1, 0
- L-tryptophan degradation VIII (to tryptophol): 1, 0
- Citrate cycle (TCA cycle): 1, 0
- Nitrogen metabolism: 1, 0
- propene degradation: 1, 0
- sulfide oxidation III (persulfide dioxygenase): 1, 0
- Vitamin B6 metabolism: 1, 0
- unsaturated, even numbered fatty acid beta-oxidation: 1, 0
- Tropane, piperidine and pyridine alkaloid biosynthesis: 1, 0
- Selenocompound metabolism: 1, 0
- Methane metabolism: 1, 0
- Fluorobenzoate degradation: 1, 0
- Styrene degradation: 1, 0
- glycine betaine biosynthesis IV (from glycine): 1, 0
- Polycyclic aromatic hydrocarbon degradation: 1, 0
- Naphthalene degradation: 1, 0
- Fatty Acid Degradation: 1, 0
- Carbon fixation in photosynthetic organisms: 1, 0
- Glycerolipid metabolism: 1, 0
- D-sorbitol biosynthesis I: 1, 0
- Toluene degradation: 1, 0
- phytyl diphosphate biosynthesis: 1, 0
- tetrahydropteridine recycling: 1, 0
- L-methionine degradation II: 1, 0
- Butirosin and neomycin biosynthesis: 1, 0
- C5-Branched dibasic acid metabolism: 1, 0
- Chlorocyclohexane and chlorobenzene degradation: 1, 0
- Terpenoid backbone biosynthesis: 1, 0
- D-arabinose degradation II: 1, 0
- sulfur oxidation II (Fe+3-dependent): 1, 0
- Biosynthesis of siderophore group nonribosomal peptides: 1, 0
- superpathway of ergosterol biosynthesis I: 1, 0
- L-cysteine biosynthesis III (from L-homocysteine): 1, 0
- Spodoptera littoralis pheromone biosynthesis: 1, 0
- D-Alanine metabolism: 1, 0
- Taurine and hypotaurine metabolism: 1, 0
- Glycerophospholipid metabolism: 1, 0
- DDT degradation: 1, 0
- Fatty acid elongation: 1, 0
- homospermidine biosynthesis: 1, 0
- L-proline biosynthesis II (from arginine): 1, 0
- Biotin metabolism: 1, 0
- Atrazine degradation: 1, 0
- ketogluconate metabolism: 1, 0
- Valine, leucine and isoleucine degradation: 1, 0

Biomass reaction ECOLI_1_Biomass: H2O [cytosol] + ATP [cytosol] + NAD [cytosol] + NADP [cytosol] + CoA [cytosol] + FAD [cytosol] + Pyridoxal phosphate [cytosol] + S-Adenosyl-L-methionine [cytosol] + Fe2+ [cytosol] + L-Glutamate [cytosol] + Heme [cytosol] + Manganese [cytosol] + Glycine [cytosol] + Zn2+ [cytosol] + L-Alanine [cytosol] + GTP [cytosol] + L-Lysine [cytosol] + L-Aspartate [cytosol] + Sulfate [cytosol] + L-Arginine [cytosol] + CTP [cytosol] + L-Glutamine [cytosol] + L-Serine [cytosol] + TPP [cytosol] + L-Methionine [cytosol] + UTP [cytosol] + Ca2+ [cytosol] + L-Tryptophan [cytosol] + L-Phenylalanine [cytosol] + L-Tyrosine [cytosol] + L-Cysteine [cytosol] + Tetrahydrofolate [cytosol] + C00115 [cytosol] + L-Leucine [cytosol] + dATP [cytosol] + L-Histidine [cytosol] + 5-10-Methylenetetrahydrofolate [cytosol] + L-Proline [cytosol] + L-Asparagine [cytosol] + Co2+ [cytosol] + L-Valine [cytosol] + L-Threonine [cytosol] + 10-Formyltetrahydrofolate [cytosol] + K+ [cytosol] + Riboflavin [cytosol] + dGTP [cytosol] + Mg [cytosol] + L-Isoleucine [cytosol] + dCTP [cytosol] + TTP [cytosol] + Siroheme [cytosol] + NH3 [cytosol] + C03543 [cytosol] + 2-Octaprenyl-6-hydroxyphenol [cytosol] + kdo2-lipid iva [extracellular space] + Molybdate [cytosol] + cu2 [cytosol] + fe3 [cytosol] + murein5px4p [periplasm] + Phosphatidylethanolamine (dihexadecanoyl, n-C16:0) [cytosol] + pe160 [periplasm] + Phosphatidylethanolamine (dihexadec-9enoyl, n-C16:1) [cytosol] + pe161 [periplasm] => ADP [cytosol] + Phosphate [cytosol] + PPi [cytosol] + H+ [cytosol]

Biomass reaction E. coli biomass objective function (iJO1366) - WT - with 53.95 GAM estimate: 0.000223 2-Demethylmenaquinol 8 [cytosol] + 2.5e-05 [2Fe-2S] iron-sulfur cluster [cytosol] + 0.000248 [4Fe-4S] iron-sulfur cluster [cytosol] + 48.7529 H2O [cytosol] + 54.12 ATP [cytosol] + 0.001787 NAD [cytosol] + 4.5e-05 NADH [cytosol] + 0.000335 NADPH [cytosol] + 0.000112 NADP [cytosol] + 0.000168 CoA [cytosol] + 0.000223 FAD [cytosol] + 0.000223 Pyridoxal phosphate [cytosol] + 0.000223 S-Adenosyl-L-methionine [cytosol] + 0.006388 Fe2+ [cytosol] + 0.000279 Acetyl-CoA [cytosol] + 0.255712 L-Glutamate [cytosol] + 0.000223 Heme [cytosol] + 0.000658 Manganese [cytosol] + 0.595297 Glycine [cytosol] + 0.000324 Zn2+ [cytosol] + 0.499149 L-Alanine [cytosol] + 0.209121 GTP [cytosol] + 0.333448 L-Lysine [cytosol] + 0.234232 L-Aspartate [cytosol] + 0.000223 GSH [cytosol] + 0.004126 Sulfate [cytosol] + 0.28742 L-Arginine [cytosol] + 0.129799 CTP [cytosol] + 0.255712 L-Glutamine [cytosol] + 0.209684 L-Serine [cytosol] + 0.000223 TPP [cytosol] + 0.149336 L-Methionine [cytosol] + 0.140101 UTP [cytosol] + 0.004952 Ca2+ [cytosol] + 0.055234 L-Tryptophan [cytosol] + 0.180021 L-Phenylalanine [cytosol] + 0.133993 L-Tyrosine [cytosol] + 3.1e-05 Malonyl-CoA [cytosol] + 9.8e-05 Succinyl-CoA [cytosol] + 0.088988 L-Cysteine [cytosol] + 0.000223 Tetrahydrofolate [cytosol] + 2e-06 btn [cytosol] + 0.437778 L-Leucine [cytosol] + 0.024805 dATP [cytosol] + 0.03327 Putrescine [cytosol] + 0.092056 L-Histidine [cytosol] + 0.000223 5-10-Methylenetetrahydrofolate [cytosol] + 0.214798 L-Proline [cytosol] + 0.234232 L-Asparagine [cytosol] + 2.4e-05 Co2+ [cytosol] + 0.154187 glycogen [cytosol] + 0.411184 L-Valine [cytosol] + 0.246506 L-Threonine [cytosol] + 0.000223 adocbl [cytosol] + 0.000223 10-Formyltetrahydrofolate [cytosol] + 0.18569 K+ [cytosol] + 0.000223 chor [cytosol] + 0.000223 Riboflavin [cytosol] + 0.025612 dGTP [cytosol] + 0.000307 ni2 [cytosol] + 0.008253 Mg [cytosol] + 0.006744 Spermidine [cytosol] + 0.000223 QH2 [cytosol] + 0.282306 L-Isoleucine [cytosol] + 0.000223 5mthf [cytosol] + 0.025612 dCTP [cytosol] + 0.024805 TTP [cytosol] + 0.004952 cl [cytosol] + 0.000223 Siroheme [cytosol] + 0.012379 NH3 [cytosol] + 5.5e-05 udcpdp [cytosol] + 0.000223 Menaquinol [cytosol] + 7e-06 Molybdate [cytosol] + 0.000116 Bis-molybdopterin guanine dinucleotide [cytosol] + 0.002944 clpn160 [periplasm] + 0.00229 clpn161 [periplasm] + 0.00118 clpn181 [periplasm] + 0.008151 colipa [extracellular space] + 0.000674 cu2 [cytosol] + 0.000223 Enterochelin [cytosol] + 0.007428 fe3 [cytosol] + 0.000223 Heme O C49H56FeN4O5 [cytosol] + 3e-06 Lipoate (protein bound) [cytosol] + 7e-06 Molybdopterin cytosine dinucleotide [cytosol] + 7e-06 Molybdopterin guanine dinucleotide [cytosol] + 0.001345 murein3p3p [periplasm] + 0.000605 murein3px4p [periplasm] + 0.005381 murein4p4p [periplasm] + 0.005448 murein4px4p [periplasm] + 0.000673 murein4px4px4p [periplasm] + 0.012366 Phosphatidylethanolamine (dihexadecanoyl, n-C16:0) [cytosol] + 0.031798 pe160 [periplasm] + 0.009618 Phosphatidylethanolamine (dihexadec-9enoyl, n-C16:1) [cytosol] + 0.024732 pe161 [periplasm] + 0.004957 Phosphatidylethanolamine (dioctadec-11-enoyl, n-C18:1) [cytosol] + 0.012747 pe181 [periplasm] + 0.005707 Phosphatidylglycerol (dihexadecanoyl, n-C16:0) [cytosol] + 0.004892 pg160 [periplasm] + 0.004439 Phosphatidylglycerol (dihexadec-9-enoyl, n-C16:1) [cytosol] + 0.003805 pg161 [periplasm] + 0.002288 Phosphatidylglycerol (dioctadec-11-enoyl, n-C18:1) [cytosol] + 0.001961 pg181 [periplasm] => 53.95 ADP [cytosol] + 53.9459 Phosphate [cytosol] + 0.749831 PPi [cytosol] + 53.95 H+ [cytosol]